2775506928_genes (wtscott31/megasphaera-mjr8396c-gem): choline biosynthesis III
Organism: Megasphaera sp. MJR8396C
4 reactions and 1 gene.

1. CDP-choline:1,2-diacyl-sn-glycerol cholinephosphotransferase, EC 2.7.8.2
   CDPcholine + 1,2-Diacyl-sn-glycerol => H+ + CMP + Lecithin  (cytosol)
   Genes: 2776382202

2. CDP-choline:1-alkyl-2-acetylglycerol cholinephosphotransferase, EC 2.7.8.2
   CDPcholine + 1-Alkyl-2-acetyl-sn-glycerol <=> H+ + CMP + 2-Acetyl-1-alkyl-sn-glycero-3-phosphocholine  (cytosol)
   Genes: 2776382202

3. CMP-N-trimethyl-2-aminoethylphosphonate:1,2-diacylglycerol cholinephosphotransferase, EC 2.7.8.2
   1,2-Diacyl-sn-glycerol + CMP-2-trimethylaminoethylphosphonate <=> H+ + CMP + Diacylglyceryl-2-trimethylaminoethylphosphonate  (cytosol)
   Genes: 2776382202

4. rxn07266, EC 2.7.8.2
   CDPcholine + 1-Alkyl-2-acylglycerol <=> H+ + CMP + 1-Radyl-2-acyl-sn-glycero-3-phosphocholine  (cytosol)
   Genes: 2776382202